Pathway: Microbial metabolism in diverse environments - Meiothermus ruber DSM 1279 (part 1 of 2)
KEGG pathway mrb01120
Organism: Meiothermus ruber DSM 1279 (Prokaryotes > Bacteria > Deinococcota > Meiothermus)
Projected from a reference pathway through KEGG orthologs, so not all of it need apply to this organism.
Class: Pathway map

Pentose phosphate pathway, non-oxidative phase, fructose-6P => ribose-5P (module M00007, complete in this genome)
1. D-Fructose 6-phosphate + D-Glyceraldehyde 3-phosphate <=> D-Erythrose 4-phosphate + D-Xylulose 5-phosphate (R01067, EC 2.2.1.1). Catalysed by transketolase: Mrub_1828.
2. D-Erythrose 4-phosphate + D-Fructose 6-phosphate <=> Sedoheptulose 7-phosphate + D-Glyceraldehyde 3-phosphate. Sedoheptulose 7-phosphate + D-Glyceraldehyde 3-phosphate <=> D-Erythrose 4-phosphate + D-Fructose 6-phosphate (R08575, EC 2.2.1.2). Catalysed by transaldolase: Mrub_1361.
3. Sedoheptulose 7-phosphate + D-Glyceraldehyde 3-phosphate <=> D-Ribose 5-phosphate + D-Xylulose 5-phosphate (R01641, EC 2.2.1.1). Catalysed by transketolase: Mrub_1828.
4. D-Xylulose 5-phosphate <=> D-Ribulose 5-phosphate. D-Ribulose 5-phosphate <=> D-Xylulose 5-phosphate (R01529, EC 5.1.3.1). Catalysed by ribulose-phosphate 3-epimerase: Mrub_2874.
5. D-Ribulose 5-phosphate <=> D-Ribose 5-phosphate. D-Ribose 5-phosphate <=> D-Ribulose 5-phosphate (R01056, EC 5.3.1.6). Catalysed by ribose 5-phosphate isomerase A: Mrub_1349.

Assimilatory sulfate reduction, sulfate => H2S (module M00176, complete in this genome)
1. Sulfate <=> Adenylyl sulfate. ATP + Sulfate <=> Diphosphate + Adenylyl sulfate (R00529, EC 2.7.7.4). Catalysed by sulfate adenylyltransferase: Mrub_0856.
2. Adenylyl sulfate <=> 3'-Phosphoadenylyl sulfate. ATP + Adenylyl sulfate <=> ADP + 3'-Phosphoadenylyl sulfate (R00509, EC 2.7.1.25). Catalysed by adenylylsulfate kinase: Mrub_0858.
3. 3'-Phosphoadenylyl sulfate <=> Sulfite. Thioredoxin + 3'-Phosphoadenylyl sulfate <=> Thioredoxin disulfide + Sulfite + Adenosine 3',5'-bisphosphate (R02021, EC 1.8.4.8). Catalysed by phosphoadenosine phosphosulfate reductase: Mrub_0857.
4. Sulfite <=> Hydrogen sulfide. Hydrogen sulfide + 6 Oxidized ferredoxin + 3 H2O <=> Sulfite + 6 Reduced ferredoxin + 6 H+ (R00859, EC 1.8.7.1). Catalysed by sulfite reductase (ferredoxin): Mrub_0852.

CAM (Crassulacean acid metabolism), dark (module M00168, complete in this genome)
1. Phosphoenolpyruvate + CO2 <=> Oxaloacetate. Orthophosphate + Oxaloacetate <=> H2O + Phosphoenolpyruvate + CO2 (R00345, EC 4.1.1.31). Catalysed by phosphoenolpyruvate carboxylase: Mrub_0994.
2. Oxaloacetate <=> (S)-Malate. (S)-Malate + NAD+ <=> Oxaloacetate + NADH + H+ (R00342, EC 1.1.1.37). Catalysed by malate dehydrogenase: Mrub_0978.

Reductive citrate cycle (Arnon-Buchanan cycle) (module M00173, partly present)
1. Acetyl-CoA <=> Pyruvate. 2 Reduced ferredoxin + Acetyl-CoA + CO2 + 2 H+ <=> 2 Oxidized ferredoxin + Pyruvate + CoA (R01196, EC 1.2.7.11). Catalysed by 2-oxoglutarate/2-oxoacid ferredoxin oxidoreductase subunit alpha: Mrub_1129; 2-oxoglutarate/2-oxoacid ferredoxin oxidoreductase subunit beta: Mrub_1128.
2. Pyruvate <=> Phosphoenolpyruvate. ATP + Pyruvate + H2O <=> AMP + Phosphoenolpyruvate + Orthophosphate (R00199, EC 2.7.9.2). Catalysed by pyruvate, water dikinase: Mrub_2577.
3. Phosphoenolpyruvate <=> Oxaloacetate. Reaction R00345 (Mrub_0994), as in step 1 of module M00168.
4. Oxaloacetate <=> (S)-Malate. Reaction R00342 (Mrub_0978), as in step 2 of module M00168.
5. (S)-Malate <=> Fumarate. (S)-Malate <=> Fumarate + H2O (R01082, EC 4.2.1.2). Catalysed by fumarate hydratase, class II: Mrub_1627.
6. Fumarate <=> Succinate. Quinone + Succinate <=> Hydroquinone + Fumarate (R02164, EC 1.3.5.1). Catalysed by succinate dehydrogenase flavoprotein subunit: Mrub_2530; succinate dehydrogenase iron-sulfur subunit: Mrub_2531.
7. Succinate <=> Succinyl-CoA. ATP + Succinate + CoA <=> ADP + Orthophosphate + Succinyl-CoA (R00405, EC 6.2.1.5). Catalysed by succinyl-CoA synthetase alpha subunit: Mrub_1366; succinyl-CoA synthetase beta subunit: Mrub_1367.
8. Succinyl-CoA <=> 2-Oxoglutarate. 2 Reduced ferredoxin + Succinyl-CoA + CO2 + 2 H+ <=> 2 Oxidized ferredoxin + 2-Oxoglutarate + CoA (R01197, EC 1.2.7.11, 1.2.7.3). Catalysed by 2-oxoglutarate/2-oxoacid ferredoxin oxidoreductase subunit alpha: Mrub_1129; 2-oxoglutarate/2-oxoacid ferredoxin oxidoreductase subunit beta: Mrub_1128.
9. 2-Oxoglutarate <=> Isocitrate. Isocitrate + NADP+ <=> 2-Oxoglutarate + CO2 + NADPH + H+ (R00267, EC 1.1.1.42). Catalysed by isocitrate dehydrogenase: Mrub_1134, Mrub_1505.
10. Isocitrate <=> cis-Aconitate. Isocitrate <=> cis-Aconitate + H2O (R01900, EC 4.2.1.3). Catalysed by aconitate hydratase: Mrub_1226.
11. cis-Aconitate <=> Citrate. Citrate <=> cis-Aconitate + H2O (R01325, EC 4.2.1.3). Catalysed by aconitate hydratase: Mrub_1226.
12. Citrate <=> (3S)-Citryl-CoA. Reaction R01322. No gene is listed for this step.
13. (3S)-Citryl-CoA <=> Oxaloacetate + Acetyl-CoA. Reaction R00354. No gene is listed for this step.

Reductive pentose phosphate cycle (Calvin cycle) (module M00165, partly present)
1. CO2 + D-Ribulose 1,5-bisphosphate <=> 3-Phospho-D-glycerate. Reaction R00024. No gene is listed for this step.
2. 3-Phospho-D-glycerate <=> 3-Phospho-D-glyceroyl phosphate. ATP + 3-Phospho-D-glycerate <=> ADP + 3-Phospho-D-glyceroyl phosphate (R01512, EC 2.7.2.3). Catalysed by phosphoglycerate kinase: Mrub_0944.
3. 3-Phospho-D-glyceroyl phosphate <=> D-Glyceraldehyde 3-phosphate. D-Glyceraldehyde 3-phosphate + Orthophosphate + NAD+ <=> 3-Phospho-D-glyceroyl phosphate + NADH + H+ (R01061, EC 1.2.1.12). Catalysed by glyceraldehyde 3-phosphate dehydrogenase (phosphorylating): Mrub_0945.
4. D-Glyceraldehyde 3-phosphate <=> Glycerone phosphate (R01015, EC 5.3.1.1). Catalysed by triosephosphate isomerase (TIM): Mrub_1520.
5. D-Glyceraldehyde 3-phosphate + Glycerone phosphate <=> D-Fructose 1,6-bisphosphate. D-Fructose 1,6-bisphosphate <=> Glycerone phosphate + D-Glyceraldehyde 3-phosphate (R01068, EC 4.1.2.13). Catalysed by fructose-bisphosphate aldolase, class II: Mrub_1276, Mrub_2873; fructose-bisphosphate aldolase, class I: Mrub_1277.
6. D-Fructose 1,6-bisphosphate <=> D-Fructose 6-phosphate. D-Fructose 1,6-bisphosphate + H2O <=> D-Fructose 6-phosphate + Orthophosphate (R00762, EC 3.1.3.11). Catalysed by fructose-1,6-bisphosphatase II: Mrub_1639.
7. D-Fructose 6-phosphate + D-Glyceraldehyde 3-phosphate <=> D-Erythrose 4-phosphate + D-Xylulose 5-phosphate. Reaction R01067 (Mrub_1828), as in step 1 of module M00007.
8. D-Erythrose 4-phosphate + Glycerone phosphate <=> Sedoheptulose 1,7-bisphosphate. Sedoheptulose 1,7-bisphosphate <=> Glycerone phosphate + D-Erythrose 4-phosphate (R01829, EC 4.1.2.13). Catalysed by fructose-bisphosphate aldolase, class II: Mrub_1276, Mrub_2873; fructose-bisphosphate aldolase, class I: Mrub_1277.
9. From the product of step 7: D-Erythrose 4-phosphate + D-Fructose 6-phosphate <=> Sedoheptulose 7-phosphate + D-Glyceraldehyde 3-phosphate. Reaction R08575 (Mrub_1361), as in step 2 of module M00007.
10. From the product of step 8: Sedoheptulose 1,7-bisphosphate <=> Sedoheptulose 7-phosphate. Reaction R01845. No gene is listed for this step.
11. Sedoheptulose 7-phosphate + D-Glyceraldehyde 3-phosphate <=> D-Ribose 5-phosphate + D-Xylulose 5-phosphate. Reaction R01641 (Mrub_1828), as in step 3 of module M00007.
12. D-Ribose 5-phosphate <=> D-Ribulose 5-phosphate. Reaction R01056 (Mrub_1349), as in step 5 of module M00007.
13. From the product of step 11: D-Xylulose 5-phosphate <=> D-Ribulose 5-phosphate. Reaction R01529 (Mrub_2874), as in step 4 of module M00007.
14. D-Ribulose 5-phosphate <=> D-Ribulose 1,5-bisphosphate. Reaction R01523. No gene is listed for this step.

Phenylacetate degradation, phenylaxetate => acetyl-CoA/succinyl-CoA (module M00878, partly present)
1. Phenylacetic acid <=> Phenylacetyl-CoA. ATP + Phenylacetic acid + CoA <=> AMP + Diphosphate + Phenylacetyl-CoA (R02539, EC 6.2.1.30). Catalysed by phenylacetate-CoA ligase: Mrub_1321.
2. Phenylacetyl-CoA <=> 2-(1,2-Epoxy-1,2-dihydrophenyl)acetyl-CoA. Phenylacetyl-CoA + Oxygen + NADPH + H+ <=> 2-(1,2-Epoxy-1,2-dihydrophenyl)acetyl-CoA + H2O + NADP+ (R09838, EC 1.14.13.149). Catalysed by ring-1,2-phenylacetyl-CoA epoxidase subunit PaaA: Mrub_2410; ring-1,2-phenylacetyl-CoA epoxidase subunit PaaB: Mrub_2411; ring-1,2-phenylacetyl-CoA epoxidase subunit PaaC: Mrub_2412; ring-1,2-phenylacetyl-CoA epoxidase subunit PaaD: Mrub_2413.
3. 2-(1,2-Epoxy-1,2-dihydrophenyl)acetyl-CoA <=> 2-Oxepin-2(3H)-ylideneacetyl-CoA (R09837, EC 5.3.3.18). Catalysed by 2-(1,2-epoxy-1,2-dihydrophenyl)acetyl-CoA isomerase: Mrub_1796.
4. 2-Oxepin-2(3H)-ylideneacetyl-CoA <=> 3-Oxo-5,6-dehydrosuberyl-CoA semialdehyde. 2-Oxepin-2(3H)-ylideneacetyl-CoA + H2O <=> 3-Oxo-5,6-dehydrosuberyl-CoA semialdehyde (R09836, EC 3.3.2.12). Catalysed by oxepin-CoA hydrolase / 3-oxo-5,6-dehydrosuberyl-CoA semialdehyde dehydrogenase: Mrub_1515.
5. 3-Oxo-5,6-dehydrosuberyl-CoA semialdehyde <=> 3-Oxo-5,6-dehydrosuberyl-CoA. 3-Oxo-5,6-dehydrosuberyl-CoA semialdehyde + NADP+ + H2O <=> 3-Oxo-5,6-dehydrosuberyl-CoA + NADPH + H+ (R09820, EC 1.2.1.91). Catalysed by oxepin-CoA hydrolase / 3-oxo-5,6-dehydrosuberyl-CoA semialdehyde dehydrogenase: Mrub_1515.
6. 3-Oxo-5,6-dehydrosuberyl-CoA <=> 5-Carboxy-2-pentenoyl-CoA. 3-Oxo-5,6-dehydrosuberyl-CoA + CoA <=> 5-Carboxy-2-pentenoyl-CoA + Acetyl-CoA (R09839, EC 2.3.1.223). Catalysed by 2-(1,2-epoxy-1,2-dihydrophenyl)acetyl-CoA isomerase: Mrub_1796.
7. 5-Carboxy-2-pentenoyl-CoA <=> (3S)-3-Hydroxyadipyl-CoA. 5-Carboxy-2-pentenoyl-CoA + H2O <=> (3S)-3-Hydroxyadipyl-CoA (R06942, EC 4.2.1.17). Catalysed by enoyl-CoA hydratase: Mrub_1795.
8. (3S)-3-Hydroxyadipyl-CoA <=> 3-Oxoadipyl-CoA. (3S)-3-Hydroxyadipyl-CoA + NAD+ <=> 3-Oxoadipyl-CoA + NADH + H+ (R06941, EC 1.1.1.157). Catalysed by 3-hydroxybutyryl-CoA dehydrogenase: Mrub_0423, Mrub_1329.
9. 3-Oxoadipyl-CoA <=> Succinyl-CoA. Succinyl-CoA + Acetyl-CoA <=> CoA + 3-Oxoadipyl-CoA (R00829, EC 2.3.1.16). Catalysed by acetyl-CoA acyltransferase: Mrub_2266.

Pentose phosphate pathway (Pentose phosphate cycle) (module M00004, partly present)
1. beta-D-Glucose 6-phosphate <=> D-Glucono-1,5-lactone 6-phosphate. Reaction R02736 or R10907. No gene is listed for this step.
2. D-Glucono-1,5-lactone 6-phosphate <=> 6-Phospho-D-gluconate. Reaction R02035. No gene is listed for this step.
3. 6-Phospho-D-gluconate <=> D-Ribulose 5-phosphate. Reaction R01528 or R10221. No gene is listed for this step.
4. D-Ribulose 5-phosphate <=> D-Xylulose 5-phosphate. Reaction R01529 (Mrub_2874), as in step 4 of module M00007.
5. From the product of step 3: D-Ribulose 5-phosphate <=> D-Ribose 5-phosphate. Reaction R01056 (Mrub_1349), as in step 5 of module M00007.
6. D-Ribose 5-phosphate + D-Xylulose 5-phosphate <=> Sedoheptulose 7-phosphate + D-Glyceraldehyde 3-phosphate. Reaction R01641 (Mrub_1828), as in step 3 of module M00007.
7. Sedoheptulose 7-phosphate + D-Glyceraldehyde 3-phosphate <=> D-Erythrose 4-phosphate + D-Fructose 6-phosphate. Reaction R08575 (Mrub_1361), as in step 2 of module M00007.
8. D-Erythrose 4-phosphate + D-Xylulose 5-phosphate <=> D-Fructose 6-phosphate + D-Glyceraldehyde 3-phosphate. Reaction R01067 (Mrub_1828), as in step 1 of module M00007.
9. D-Fructose 6-phosphate <=> alpha-D-Glucose 6-phosphate. alpha-D-Glucose 6-phosphate <=> D-Fructose 6-phosphate (R13199, EC 5.3.1.9). Catalysed by glucose-6-phosphate isomerase: Mrub_2801.
10. alpha-D-Glucose 6-phosphate <=> beta-D-Glucose 6-phosphate (R02739, EC 5.3.1.9). Catalysed by glucose-6-phosphate isomerase: Mrub_2801.

Formaldehyde assimilation, serine pathway (module M00346, partly present)
1. Glycine <=> L-Serine. 5,10-Methylenetetrahydrofolate + Glycine + H2O <=> Tetrahydrofolate + L-Serine (R00945, EC 2.1.2.1). Catalysed by glycine hydroxymethyltransferase: Mrub_2910.
2. L-Serine <=> Hydroxypyruvate. L-Serine + Glyoxylate <=> Hydroxypyruvate + Glycine (R00588, EC 2.6.1.45). Catalysed by alanine-glyoxylate transaminase / serine-glyoxylate transaminase / serine-pyruvate transaminase: Mrub_0738.
3. Hydroxypyruvate <=> D-Glycerate. Reaction R01388. No gene is listed for this step.
4. D-Glycerate <=> 2-Phospho-D-glycerate. D-Glycerate + ATP <=> 2-Phospho-D-glycerate + ADP (R08572, EC 2.7.1.165). Catalysed by glycerate 2-kinase: Mrub_2759.
5. 2-Phospho-D-glycerate <=> Phosphoenolpyruvate. 2-Phospho-D-glycerate <=> Phosphoenolpyruvate + H2O (R00658, EC 4.2.1.11). Catalysed by enolase 1/2/3: Mrub_0003.
6. Phosphoenolpyruvate <=> Oxaloacetate. Reaction R00345 (Mrub_0994), as in step 1 of module M00168.
7. Oxaloacetate <=> (S)-Malate. Reaction R00342 (Mrub_0978), as in step 2 of module M00168.
8. (S)-Malate <=> L-Malyl-CoA. Reaction R01256. No gene is listed for this step.
9. L-Malyl-CoA <=> Glyoxylate. Reaction R00473. No gene is listed for this step.
10. Glyoxylate <=> Glycine. Reaction R00588 (Mrub_0738), as in step 2 of module M00346.

Lysine degradation, bacteria, L-lysine => succinate (module M00956, partly present)
1. L-Lysine <=> Cadaverine. Reaction R00462. No gene is listed for this step.
2. Cadaverine <=> 5-Aminopentanal. Cadaverine + 2-Oxoglutarate <=> 5-Aminopentanal + L-Glutamate (R12214, EC 2.6.1.82). Catalysed by putrescine aminotransferase: Mrub_1580.
3. 5-Aminopentanal <=> 5-Aminopentanoate. 5-Aminopentanal + NAD+ + H2O <=> 5-Aminopentanoate + NADH + H+ (R12215, EC 1.2.1.19). Catalysed by aminobutyraldehyde dehydrogenase: Mrub_0152.
4. 5-Aminopentanoate <=> 5-Oxopentanoate. 5-Aminopentanoate + 2-Oxoglutarate <=> 5-Oxopentanoate + L-Glutamate (R02274, EC 2.6.1.48). Catalysed by 4-aminobutyrate aminotransferase / (S)-3-amino-2-methylpropionate transaminase / 5-aminovalerate transaminase: Mrub_2913, Mrub_2924.
5. 5-Oxopentanoate <=> Glutarate. 5-Oxopentanoate + NAD+ + H2O <=> Glutarate + NADH + H+ (R02401, EC 1.2.1.20). Catalysed by succinate-semialdehyde dehydrogenase / glutarate-semialdehyde dehydrogenase: Mrub_0145, Mrub_1111.
6. Glutarate + 2-Oxoglutarate <=> (S)-2-Hydroxyglutarate + Succinate. Reaction R12216. No gene is listed for this step.
7. (S)-2-Hydroxyglutarate <=> 2-Oxoglutarate. (S)-2-Hydroxyglutarate + Quinone <=> 2-Oxoglutarate + Hydroquinone (R12217, EC 1.1.5.13). Catalysed by (S)-2-hydroxyglutarate dehydrogenase: Mrub_2053.

Semi-phosphorylative Entner-Doudoroff pathway, gluconate => glycerate-3P (module M00308, partly present)
1. D-Gluconic acid <=> 2-Dehydro-3-deoxy-D-gluconate. Reaction R01538. No gene is listed for this step.
2. 2-Dehydro-3-deoxy-D-gluconate <=> 2-Dehydro-3-deoxy-6-phospho-D-gluconate. ATP + 2-Dehydro-3-deoxy-D-gluconate <=> ADP + 2-Dehydro-3-deoxy-6-phospho-D-gluconate (R01541, EC 2.7.1.45). Catalysed by 2-dehydro-3-deoxygluconokinase: Mrub_0275.
3. 2-Dehydro-3-deoxy-6-phospho-D-gluconate <=> D-Glyceraldehyde 3-phosphate + Pyruvate (R05605, EC 4.1.2.14). Catalysed by 2-dehydro-3-deoxyphosphogluconate aldolase / (4S)-4-hydroxy-2-oxoglutarate aldolase: Mrub_0276.
4. D-Glyceraldehyde 3-phosphate <=> 3-Phospho-D-glyceroyl phosphate. Reaction R01061 (Mrub_0945), as in step 3 of module M00165.
5. 3-Phospho-D-glyceroyl phosphate <=> 3-Phospho-D-glycerate. Reaction R01512 (Mrub_0944), as in step 2 of module M00165.

Homoprotocatechuate degradation, homoprotocatechuate => 2-oxohept-3-enedioate (module M00533, partly present)
1. 3,4-Dihydroxyphenylacetate <=> 2-Hydroxy-5-carboxymethylmuconate semialdehyde. Reaction R03303. No gene is listed for this step.
2. 2-Hydroxy-5-carboxymethylmuconate semialdehyde <=> 5-Carboxymethyl-2-hydroxymuconate. 2-Hydroxy-5-carboxymethylmuconate semialdehyde + NAD+ + H2O <=> 5-Carboxymethyl-2-hydroxymuconate + NADH + H+ (R04418, EC 1.2.1.60). Catalysed by 5-carboxymethyl-2-hydroxymuconic-semialdehyde dehydrogenase: Mrub_1333.
3. 5-Carboxymethyl-2-hydroxymuconate <=> 5-Carboxy-2-oxohept-3-enedioate. Reaction R04379. No gene is listed for this step.
4. 5-Carboxy-2-oxohept-3-enedioate <=> 2-Hydroxyhepta-2,4-dienedioate. 5-Carboxy-2-oxohept-3-enedioate <=> 2-Hydroxyhepta-2,4-dienedioate + CO2 (R04380, EC 4.1.1.68). Catalysed by 5-oxopent-3-ene-1,2,5-tricarboxylate decarboxylase / 2-hydroxyhepta-2,4-diene-1,7-dioate isomerase: Mrub_1334.
5. 2-Hydroxyhepta-2,4-dienedioate <=> 2-Oxohept-3-enedioate. 2-Oxohept-3-enedioate <=> 2-Hydroxyhepta-2,4-dienedioate (R04134, EC 5.3.3.-). Catalysed by 5-oxopent-3-ene-1,2,5-tricarboxylate decarboxylase / 2-hydroxyhepta-2,4-diene-1,7-dioate isomerase: Mrub_1334.

Further reactions
* Acetyl-CoA <=> Malonyl-CoA. ATP + Acetyl-CoA + HCO3- <=> ADP + Orthophosphate + Malonyl-CoA (R00742, EC 6.4.1.2). Catalysed by acetyl-CoA carboxylase, biotin carboxylase subunit: Mrub_1544; acetyl-CoA carboxylase carboxyl transferase subunit alpha: Mrub_2201; acetyl-CoA carboxylase carboxyl transferase subunit beta: Mrub_2200; acetyl-CoA carboxylase biotin carboxyl carrier protein: Mrub_1543.
* 3-Hydroxypropionyl-CoA <=> Propenoyl-CoA. 3-Hydroxypropionyl-CoA <=> Propenoyl-CoA + H2O (R03045, EC 4.2.1.17). Catalysed by enoyl-CoA hydratase: Mrub_1795.
* Propenoyl-CoA <=> Propanoyl-CoA. Propanoyl-CoA + NADP+ <=> Propenoyl-CoA + NADPH + H+ (R00919, EC 1.3.1.-). Catalysed by acrylyl-CoA reductase (NADPH): Mrub_0178.
* (S)-Methylmalonyl-CoA <=> (R)-Methylmalonyl-CoA. (R)-Methylmalonyl-CoA <=> (S)-Methylmalonyl-CoA (R02765, EC 5.1.99.1). Catalysed by methylmalonyl-CoA/ethylmalonyl-CoA epimerase: Mrub_2348.
* (R)-Methylmalonyl-CoA <=> Succinyl-CoA (R00833, EC 5.4.99.2). Catalysed by methylmalonyl-CoA mutase, N-terminal domain: Mrub_0698, Mrub_0930; methylmalonyl-CoA mutase, C-terminal domain: Mrub_1574.
* Crotonoyl-CoA <=> (S)-3-Hydroxybutanoyl-CoA. (S)-3-Hydroxybutanoyl-CoA <=> Crotonoyl-CoA + H2O (R03026, EC 4.2.1.17). Catalysed by enoyl-CoA hydratase: Mrub_1795.
* (S)-3-Hydroxybutanoyl-CoA <=> Acetoacetyl-CoA. (S)-3-Hydroxybutanoyl-CoA + NAD+ <=> Acetoacetyl-CoA + NADH + H+ (R01975, EC 1.1.1.35). Catalysed by 3-hydroxyacyl-CoA dehydrogenase: Mrub_1466.
* Acetoacetyl-CoA <=> Acetyl-CoA. 2 Acetyl-CoA <=> CoA + Acetoacetyl-CoA (R00238, EC 2.3.1.16, 2.3.1.9). Catalysed by acetyl-CoA C-acetyltransferase: Mrub_1917; acetyl-CoA acyltransferase: Mrub_2266.
* Catechol <=> 2-Hydroxymuconate semialdehyde. Catechol + Oxygen <=> 2-Hydroxymuconate semialdehyde (R00816, EC 1.13.11.2). Catalysed by catechol 2,3-dioxygenase: Mrub_2547; catechol 2,3-dioxygenase: Mrub_1083.
* 4-Methylcatechol <=> 2-Hydroxy-5-methyl-cis,cis-muconic semialdehyde. 4-Methylcatechol + Oxygen <=> 2-Hydroxy-5-methyl-cis,cis-muconic semialdehyde (R05295, EC 1.13.11.2). Catalysed by catechol 2,3-dioxygenase: Mrub_2547; catechol 2,3-dioxygenase: Mrub_1083.
* 2-Oxoglutarate + Acetyl-CoA <=> (R)-2-Hydroxybutane-1,2,4-tricarboxylate. Acetyl-CoA + H2O + 2-Oxoglutarate <=> (R)-2-Hydroxybutane-1,2,4-tricarboxylate + CoA (R00271, EC 2.3.3.14). Catalysed by homocitrate synthase: Mrub_2729.
* (R)-2-Hydroxybutane-1,2,4-tricarboxylate <=> (Z)-But-1-ene-1,2,4-tricarboxylate. (R)-2-Hydroxybutane-1,2,4-tricarboxylate <=> (Z)-But-1-ene-1,2,4-tricarboxylate + H2O (R03444, EC 4.2.1.114). Catalysed by methanogen homoaconitase large subunit: Mrub_2728; methanogen homoaconitase small subunit: Mrub_2727.
* (Z)-But-1-ene-1,2,4-tricarboxylate <=> Homoisocitrate. Homoisocitrate <=> (Z)-But-1-ene-1,2,4-tricarboxylate + H2O (R04371, EC 4.2.1.114). Catalysed by methanogen homoaconitase large subunit: Mrub_2728; methanogen homoaconitase small subunit: Mrub_2727.
* (R)-2-Hydroxybutane-1,2,4-tricarboxylate <=> Homoisocitrate (R09720, EC 4.2.1.114). Catalysed by methanogen homoaconitase large subunit: Mrub_2728; methanogen homoaconitase small subunit: Mrub_2727.
* Homoisocitrate <=> 2-Oxoadipate. Homoisocitrate + NAD+ <=> 2-Oxoadipate + CO2 + NADH + H+ (R01934, EC 1.1.1.87). Catalysed by homoisocitrate dehydrogenase: Mrub_2738.
* (R)-(Homo)2-citrate <=> cis-(Homo)2-aconitate. (R)-(Homo)2-citrate <=> cis-(Homo)2-aconitate + H2O (R10392, EC 4.2.1.114). Catalysed by methanogen homoaconitase large subunit: Mrub_2728; methanogen homoaconitase small subunit: Mrub_2727.
* cis-(Homo)2-aconitate <=> (-)-threo-Iso(homo)2-citrate. cis-(Homo)2-aconitate + H2O <=> (-)-threo-Iso(homo)2-citrate (R10393, EC 4.2.1.114). Catalysed by methanogen homoaconitase large subunit: Mrub_2728; methanogen homoaconitase small subunit: Mrub_2727.
* (R)-(Homo)2-citrate <=> (-)-threo-Iso(homo)2-citrate (R10391, EC 4.2.1.114). Catalysed by methanogen homoaconitase large subunit: Mrub_2728; methanogen homoaconitase small subunit: Mrub_2727.
* (R)-(Homo)3-citrate <=> cis-(Homo)3-aconitate. (R)-(Homo)3-citrate <=> cis-(Homo)3-aconitate + H2O (R10395, EC 4.2.1.114). Catalysed by methanogen homoaconitase large subunit: Mrub_2728; methanogen homoaconitase small subunit: Mrub_2727.
* cis-(Homo)3-aconitate <=> (-)-threo-Iso(homo)3-citrate. cis-(Homo)3-aconitate + H2O <=> (-)-threo-Iso(homo)3-citrate (R10396, EC 4.2.1.114). Catalysed by methanogen homoaconitase large subunit: Mrub_2728; methanogen homoaconitase small subunit: Mrub_2727.
* (R)-(Homo)3-citrate <=> (-)-threo-Iso(homo)3-citrate (R10394, EC 4.2.1.114). Catalysed by methanogen homoaconitase large subunit: Mrub_2728; methanogen homoaconitase small subunit: Mrub_2727.
* (R)-3-Hydroxybutanoyl-CoA <=> Crotonoyl-CoA. (R)-3-Hydroxybutanoyl-CoA <=> Crotonoyl-CoA + H2O (R03027, EC 4.2.1.55). Catalysed by 3-hydroxybutyryl-CoA dehydratase: Mrub_1674.
* (2S)-Ethylmalonyl-CoA <=> (2R)-Ethylmalonyl-CoA (R09979, EC 5.1.99.1). Catalysed by methylmalonyl-CoA/ethylmalonyl-CoA epimerase: Mrub_2348.
* Oxaloacetate + Acetyl-CoA <=> Citrate. Citrate + CoA <=> Acetyl-CoA + H2O + Oxaloacetate (R00351, EC 2.3.3.1, 2.3.3.5). Catalysed by citrate synthase: Mrub_1726.
* Isocitrate <=> Oxalosuccinate. Isocitrate + NADP+ <=> Oxalosuccinate + NADPH + H+ (R01899, EC 1.1.1.42). Catalysed by isocitrate dehydrogenase: Mrub_1134, Mrub_1505.
* Oxalosuccinate <=> 2-Oxoglutarate. Oxalosuccinate <=> 2-Oxoglutarate + CO2 (R00268, EC 1.1.1.42). Catalysed by isocitrate dehydrogenase: Mrub_1134, Mrub_1505.
* 2-Oxoglutarate <=> L-Glutamate. L-Glutamate + NADP+ + H2O <=> 2-Oxoglutarate + Ammonia + NADPH + H+ (R00248, EC 1.4.1.13, 1.4.1.3). Catalysed by glutamate dehydrogenase (NAD(P)+): Mrub_0389, Mrub_0390; glutamate synthase (NADPH) large chain: Mrub_1802.
* Glutaryl-CoA <=> Crotonoyl-CoA. Glutaryl-CoA + Electron-transferring flavoprotein <=> Crotonoyl-CoA + Reduced electron-transferring flavoprotein + CO2 (R02488, EC 1.3.8.6). Catalysed by glutaryl-CoA dehydrogenase: Mrub_0830.
* Delta1-Piperideine-2-carboxylate <=> L-Pipecolate. L-Pipecolate + NADP+ <=> Delta1-Piperideine-2-carboxylate + NADPH + H+ (R02203, EC 1.5.1.1). Catalysed by 1-piperideine-2-carboxylate/1-pyrroline-2-carboxylate reductase [NAD(P)H]: Mrub_0429.
* trans-Cinnamate <=> cis-3-(3-Carboxyethenyl)-3,5-cyclohexadiene-1,2-diol. trans-Cinnamate + Oxygen + NADH + H+ <=> cis-3-(3-Carboxyethenyl)-3,5-cyclohexadiene-1,2-diol + NAD+ (R06783, EC 1.14.12.19). Catalysed by 3-phenylpropionate/trans-cinnamate dioxygenase ferredoxin component: Mrub_0780.
* Acetate <=> Acetyl-CoA. ATP + Acetate + CoA <=> AMP + Diphosphate + Acetyl-CoA (R00235, EC 6.2.1.1). Catalysed by acetyl-CoA synthetase: Mrub_1300, Mrub_1301, Mrub_1302, Mrub_2222.
* 10-Formyltetrahydrofolate <=> 5,10-Methenyltetrahydrofolate. 5,10-Methenyltetrahydrofolate + H2O <=> 10-Formyltetrahydrofolate + H+ (R01655, EC 3.5.4.9). Catalysed by methylenetetrahydrofolate dehydrogenase (NADP+) / methenyltetrahydrofolate cyclohydrolase: Mrub_2371.
* 5,10-Methenyltetrahydrofolate <=> 5,10-Methylenetetrahydrofolate. 5,10-Methylenetetrahydrofolate + NADP+ <=> 5,10-Methenyltetrahydrofolate + NADPH (R01220, EC 1.5.1.5). Catalysed by methylenetetrahydrofolate dehydrogenase (NADP+) / methenyltetrahydrofolate cyclohydrolase: Mrub_2371.
* 5,10-Methylenetetrahydrofolate <=> 5-Methyltetrahydrofolate. 5-Methyltetrahydrofolate + NAD+ <=> 5,10-Methylenetetrahydrofolate + NADH + H+ (R07168, EC 1.5.1.54). Catalysed by methylenetetrahydrofolate reductase (NADH): Mrub_0482.
* (2R)-O-Phospho-3-sulfolactate <=> (2R)-3-Sulfolactate. (2R)-O-Phospho-3-sulfolactate + H2O <=> (2R)-3-Sulfolactate + Orthophosphate (R05789, EC 3.1.3.71). Catalysed by 2-phosphosulfolactate phosphatase: Mrub_2128.
* (2R)-3-Sulfolactate <=> 3-Sulfopyruvate. (2R)-3-Sulfolactate + NAD+ <=> 3-Sulfopyruvate + NADH + H+ (R07136, EC 1.1.1.37). Catalysed by malate dehydrogenase: Mrub_0978.
* L-Aspartate <=> 4-Phospho-L-aspartate. ATP + L-Aspartate <=> ADP + 4-Phospho-L-aspartate (R00480, EC 2.7.2.4). Catalysed by aspartate kinase: Mrub_0976.
* 4-Phospho-L-aspartate <=> L-Aspartate 4-semialdehyde. L-Aspartate 4-semialdehyde + Orthophosphate + NADP+ <=> 4-Phospho-L-aspartate + NADPH + H+ (R02291, EC 1.2.1.11). Catalysed by aspartate-semialdehyde dehydrogenase: Mrub_1641.
* 3-Oxopropanoate <=> Acetyl-CoA. 3-Oxopropanoate + CoA + NAD+ <=> Acetyl-CoA + CO2 + NADH + H+ (R00705, EC 1.2.1.18, 1.2.1.27). Catalysed by malonate-semialdehyde dehydrogenase (acetylating) / methylmalonate-semialdehyde dehydrogenase: Mrub_0741.
* 3-Oxopropanoate <=> Acetyl-CoA. 3-Oxopropanoate + CoA + NADP+ <=> Acetyl-CoA + CO2 + NADPH + H+ (R00706, EC 1.2.1.18). Catalysed by malonate-semialdehyde dehydrogenase (acetylating) / methylmalonate-semialdehyde dehydrogenase: Mrub_0741.
* D-Fructose 6-phosphate <=> D-Fructose 1,6-bisphosphate. ATP + D-Fructose 6-phosphate <=> ADP + D-Fructose 1,6-bisphosphate (R00756, EC 2.7.1.11). Catalysed by 6-phosphofructokinase 1: Mrub_0615, Mrub_1275.
